Lactobacillus rhamnosus strain Lrh21 (Tjmoutinho/Lactobacillus): Chloroalkane and chloroalkene degradation
Organism: Lacticaseibacillus rhamnosus
3 reactions and 3 genes.
The model file names no subsystems; reactions are grouped by the subsystem or pathway that their identifiers have in BiGG, VMH, KEGG or MetaCyc, so a group may be only a fragment of its pathway.

- NAD + trans-3-Chloro-2-propene-1-ol <=> NADH + H+ + 3-Chloroallyl aldehyde in the cytosol. trans-3-Chloro-2-propene-1-ol:NAD+ oxidoreductase (EC 1.1.1.1), encoded by 47715_._161_._peg_._1707 or 47715_._161_._peg_._2233.
- NAD + cis-3-Chloro-2-propene-1-ol <=> NADH + H+ + cis-3-Chloroallyl aldehyde in the cytosol. cis-3-Chloro-2-propene-1-ol:NAD+ oxidoreductase (EC 1.1.1.1), encoded by 47715_._161_._peg_._1707 or 47715_._161_._peg_._2233.
- H2O + Dichloromethane <=> Formaldehyde + 2 H+ + 2 Cl- in the cytosol. dichloromethane chloride-lyase (adding H2O; chloride-hydrolysing; formaldehyde-forming) (EC 4.5.1.3), encoded by 47715_._161_._peg_._715.

Genes: 47715_._161_._peg_._1707, 47715_._161_._peg_._2233, 47715_._161_._peg_._715